Tetrahydrobiopterin metabolism in Streptococcus pneumoniae G54
Subsystem of AGORA 1.03 Streptococcus pneumoniae G54, a genome-scale metabolic model of Streptococcus pneumoniae G54. It holds 3 reactions and 3 genes.

1. 6, 7-Dihydropteridine Reductase (DHPR), EC 1.5.1.34
   6,7-dihydrobiopterin + H+ + NADH -> NAD+ + 5,6,7,8-tetrahydrobiopterin  (cytosol)
   Genes: g.1878.peg.1349 or g.1878.peg.1769

2. GTP Cyclohydrolase I (GTPCI), EC 3.5.4.16
   GTP + H2O -> 7,8-dihydroneopterin 3-triphosphate(4-) + Formate + H+  (cytosol)
   Genes: 512566.5.peg.290

3. NADPH:6, 7-Dihydropteridine Oxidoreductase Ec:1.5.1.34 (r0398)
   6,7-dihydrobiopterin + H+ + NADPH -> NADP+ + 5,6,7,8-tetrahydrobiopterin  (cytosol)
   Genes: g.1878.peg.1349 or g.1878.peg.1769